AGORA2 Enterococcus faecalis TX1302: genome-scale metabolic model of Enterococcus faecalis TX1302 (version 2.01)
AGORA2 reconstructs the metabolism of human-associated microbes: drafts from KBase/ModelSEED refined with the DEMETER pipeline (Heinken et al. 2023, PMID 36658342).

The model has 1204 reactions, 1047 metabolites and 701 genes. Metabolites by compartment: cytosol 882, extracellular space 165.

Subsystems (reactions, genes):
- Exchange/demand reaction: 180, 119
- Transport, extracellular: 172, 164
- Glycerophospholipid metabolism: 156, 23
- Fatty acid synthesis: 109, 6
- Cell wall biosynthesis: 64, 28
- Nucleotide interconversion: 56, 29
- Glycolysis/gluconeogenesis: 30, 37
- Ubiquinone and other terpenoid-quinone biosynthesis: 24, 6
- Pentose phosphate pathway: 24, 18
- Pyrimidine synthesis: 23, 17
- Folate metabolism: 21, 10
- Peptide metabolism: 18, 2
- Valine, leucine, and isoleucine metabolism: 17, 8
- Pyruvate metabolism: 17, 23
- Arginine and proline metabolism: 14, 17
- Methionine and cysteine metabolism: 12, 14
- Terpenoid backbone biosynthesis: 12, 5
- Purine catabolism: 11, 11
- Reactions with no subsystem: 11, 11
- Vitamin B12 metabolism: 10, 0
- Aminosugar metabolism: 10, 11
- Purine synthesis: 10, 12
- Glycine, serine, alanine, and threonine metabolism: 10, 8
- Starch and sucrose metabolism: 10, 11
- Pyrimidine catabolism: 10, 9
- NAD metabolism: 10, 8
- Inositol phosphate metabolism: 9, 6
- Lysine metabolism: 8, 4
- CoA synthesis: 8, 9
- Phenylalanine metabolism: 8, 8
- Galactose metabolism: 8, 12
- Citric acid cycle: 7, 5
- Heme synthesis: 7, 1
- Fructose and mannose metabolism: 7, 5
- Thiamine metabolism: 7, 7
- Drug metabolism: 6, 7
- Tyrosine metabolism: 5, 5
- Urea cycle: 5, 4
- Alanine and aspartate metabolism: 5, 6
- Squalene and cholesterol synthesis: 5, 5
- Glutamate metabolism: 5, 5
- Propanoate metabolism: 4, 4
- Pentose and glucuronate interconversions: 4, 5
- Nucleotide salvage pathway: 4, 4
- Glutathione metabolism: 4, 4
- Cholesterol metabolism: 4, 5
- Vitamin B2 metabolism: 4, 5
- Vitamin B6 metabolism: 3, 3
- Fatty acid oxidation: 3, 5
- Butanoate metabolism: 3, 2
- Plant polysaccharide degradation: 3, 0
- Glyoxylate and dicarboxylate metabolism: 3, 2
- ROS detoxification: 3, 3
- Nucleotide sugar metabolism: 2, 2
- tRNA Charging: 2, 1
- Unassigned: 2, 5
- Benzoate degradation: 1, 1
- Aminobenzoate degradation: 1, 1
- Ascorbate and aldarate metabolism: 1, 1
- Biotin metabolism: 1, 3
- Heparan sulfate degradation: 1, 1
- Tetrahydrobiopterin metabolism: 1, 1
- Miscellaneous: 1, 0
- Biosynthesis of siderophore group nonribosomal peptides: 1, 1
- Oxidative phosphorylation: 1, 1
- Lipoate metabolism: 1, 2
- Selenoamino acid metabolism: 1, 1
- Lipopolysaccharide biosynthesis: 1, 1
- Others: 1, 1
- Sulfur metabolism: 1, 2
- Bile acid synthesis: 1, 0